Gut microbiome atlas model msp_0071: Nicotinate and nicotinamide metabolism
Organism: Roseburia hominis (metagenomic species pangenome msp_0071)
19 reactions.
The model file names no subsystems; reactions are grouped by the subsystem or pathway that their identifiers have in BiGG, VMH, KEGG or MetaCyc, so a group may be only a fragment of its pathway.

1. NAD+ phosphohydrolase, EC 3.6.1.22, 3.6.1.9
   H2O + NAD => AMP + Nicotinamide ribonucleotide  (cytosol)

2. ATP:nicotinamide-nucleotide adenylyltransferase, EC 2.7.7.1, 2.7.7.18
   ATP + Nicotinamide ribonucleotide <=> NAD + PPi  (cytosol)

3. Nicotinamide-D-ribonucleotide amidohydrolase, EC 3.5.1.42
   H2O + Nicotinamide ribonucleotide => NH3 + Nicotinate ribonucleotide  (cytosol)

4. Nicotinate D-ribonucleotide:pyrophosphate phosphoribosyltransferase, EC 2.4.2.11
   PPi + Nicotinate ribonucleotide <=> H+ + PRPP + Niacin  (cytosol)

5. Nicotinate-nucleotide:pyrophosphate phosphoribosyltransferase, EC 2.4.2.19
   CO2 + PPi + Nicotinate ribonucleotide <=> 2 H+ + PRPP + Quinolinate  (cytosol)

6. Nicotinate D-ribonucleoside:orthophosphate ribosyltransferase, EC 2.4.2.1
   Phosphate + Nicotinate D-ribonucleoside <=> Niacin + Ribose 1-phosphate  (cytosol)

7. N-Ribosylnicotinamide:orthophosphate ribosyltransferase, EC 2.4.2.1
   Phosphate + N-Ribosylnicotinamide <=> Nicotinamide + Ribose 1-phosphate  (cytosol)

8. Nicotinamide amidohydrolase, EC 3.5.1.19
   H2O + Nicotinamide => NH3 + Niacin  (cytosol)

9. ATP:nicotinamide-nucleotide adenylyltransferase, EC 2.7.7.1, 2.7.7.18
   ATP + Nicotinate ribonucleotide <=> PPi + Deamido-NAD  (cytosol)

10. Deamido-NAD+:L-glutamine amido-ligase (AMP-forming), EC 6.3.5.1
   H2O + ATP + L-Glutamine + Deamido-NAD => NAD + PPi + AMP + L-Glutamate  (cytosol)

11. Deamino-NAD+ nucleotidohydrolase, EC 3.6.1.9, 3.6.1.22
   H2O + Deamido-NAD => AMP + Nicotinate ribonucleotide  (cytosol)

12. Nicotinate D-ribonucleotide phosphohydrolase, EC 3.1.3.5
   H2O + Nicotinate ribonucleotide => Phosphate + H+ + Nicotinate D-ribonucleoside  (cytosol)

13. Nicotinamide ribonucleotide phosphohydrolase, EC 3.1.3.5
   H2O + Nicotinamide ribonucleotide => Phosphate + H+ + N-Ribosylnicotinamide  (cytosol)

14. ATP:NAD+ 2'-phosphotransferase, EC 2.7.1.23
   ATP + NAD => NADP + ADP  (cytosol)

15. L-aspartate oxidase, EC 1.4.3.16
   O2 + L-Aspartate => H2O2 + H+ + Iminoaspartate  (cytosol)

16. quinolinate synthase, EC 2.5.1.72
   Glycerone-phosphate + Iminoaspartate => 2 H2O + Phosphate + H+ + Quinolinate  (cytosol)

17. 2,3-Dimethylmalate hydro-lyase, EC 4.2.1.85
   2,3-Dimethylmalate <=> H2O + Dimethylmaleic acid  (cytosol)

18. L-aspartate:NADP+ oxidoreductase (deaminating), EC 1.4.1.21
   NADP + L-Aspartate => NADPH + 2 H+ + Iminoaspartate  (cytosol)

19. L-aspartate:NAD+ oxidoreductase (deaminating), EC 1.4.1.21
   NAD + L-Aspartate => NADH + 2 H+ + Iminoaspartate  (cytosol)